Sterol Biosynthesis in an organism or community that the file does not name
Subsystem of SRR9275342.asm1 (Gibbons-Lab/2021_microbiome_course_data), a genome-scale metabolic model of an organism or community that the file does not name. It holds 4 reactions and 1 gene.
The model file names no subsystems; reactions are grouped by the subsystem or pathway that their identifiers have in BiGG, VMH, KEGG or MetaCyc, so a group may be only a fragment of its pathway.

1. Hydroxymethylglutaryl CoA reductase (HMGCOAR), EC 1.1.1.34
   CoA + R Mevalonate + 2 NADP+ ⇌ 2 H+ + Hydroxymethylglutaryl CoA + 2 NADPH  (cytosol)

2. Mevalonate kinase  atp (MEVK1), EC 2.7.1.36
   ATP + R Mevalonate → R 5 Phosphomevalonate + ADP + H+  (cytosol)
   Genes: k141_5_30

3. Phosphomevalonate kinase (PMEVK), EC 2.7.4.2
   R 5 Phosphomevalonate + ATP → R 5 Diphosphomevalonate + ADP  (cytosol)

4. Diphosphomevalonate decarboxylase (DPMVD), EC 4.1.1.33
   R 5 Diphosphomevalonate + ATP → ADP + CO2 + Isopentenyl diphosphate + Phosphate  (cytosol)